AGORA2 Escherichia coli KTE221: Purine catabolism
Organism: Escherichia coli KTE221
17 reactions and 21 genes.

1. 5aizc decarboxylase, EC 4.1.1.21
   5-amino-1-(5-phospho-D-ribosyl)imidazole-4-carboxylate + H+ => 5-amino-1-(5-phospho-D-ribosyl)imidazole + CO2  (cytosol)
   Genes: (A17G_RS14790 and A17G_RS14785) or A17G_RS14790 or A17G_RS14785

2. 5-Hydroxyisourate amidohydrolase
   5-Hydroxyisourate + H2O <=> 5-Hydroxy-2-oxo-4-ureido-2,5-dihydro-1H-imidazole-5-carboxylate + H+  (cytosol)
   Genes: WP_000126556.1 or A17G_RS11940

3. Adenosine Deaminase, EC 3.5.4.4
   Adenosine + H2O + H+ => Inosine + Ammonium  (cytosol)
   Genes: WP_000567478.1 or A17G_RS08530

4. Purine-Nucleoside Phosphorylase (Inosine), EC 2.4.2.1, 2.4.2.15
   Inosine + phosphate <=> Hypoxanthine + alpha-D-Ribose 1-phosphate  (cytosol)
   Genes: A17G_RS22990 or WP_000224877.1

5. Purine-Nucleoside Phosphorylase (Deoxyinosine), EC 2.4.2.1, 2.4.2.4
   Deoxyinosine + phosphate <=> 2-Deoxy-D-ribose 1-phosphate + Hypoxanthine  (cytosol)
   Genes: A17G_RS22990 or WP_000224877.1

6. Purine-Nucleoside Phosphorylase (Deoxyadenosine), EC 2.4.2.1
   2-deoxyadenosine + phosphate <=> 2-Deoxy-D-ribose 1-phosphate + Adenine  (cytosol)
   Genes: A17G_RS22990 or WP_000224877.1

7. Purine-Nucleoside Phosphorylase (Deoxyguanosine), EC 2.4.2.1, 2.4.2.4
   Deoxyguanosine + phosphate <=> 2-Deoxy-D-ribose 1-phosphate + Guanine  (cytosol)
   Genes: A17G_RS22990 or WP_000224877.1

8. Guanine Deaminase, EC 3.5.4.3
   Guanine + H2O + H+ => Ammonium + Xanthine  (cytosol)
   Genes: (WP_001299798.1 or A17G_RS02275) or (WP_000567478.1 or A17G_RS08530)

9. Xanthine phosphoribosyltransferase, reversible, EC 2.4.2.22, 2.4.2.8
   Diphosphate + Xanthosine 5-phosphate <=> 5-Phospho-alpha-D-ribose 1-diphosphate + Xanthine  (cytosol)
   Genes: A17G_RS22320 or A17G_RS15895 or WP_001291992.1

10. Xanthine:NAD+ Oxidoreductase, EC 1.17.1.4
   H2O + NAD+ + Xanthine => H+ + NADH + Urate  (cytosol)
   Genes: A17G_RS02350 and A17G_RS02355 and A17G_RS02360

11. Purine-Nucleoside Phosphorylase (Guanosine), EC 2.4.2.1, 2.4.2.15
   Guanosine + phosphate <=> Guanine + alpha-D-Ribose 1-phosphate  (cytosol)
   Genes: A17G_RS22990 or WP_000224877.1

12. Purine nucleoside:orthophosphate ribosyltransferase
   Nebularine + phosphate <=> Purine + alpha-D-Ribose 1-phosphate  (cytosol)
   Genes: WP_000224877.1

13. adenosine hydrolase, EC 3.2.2.8
   Adenosine + H2O => Adenine + D-ribose  (cytosol)
   Genes: A17G_RS05680 or A17G_RS22780

14. allantoinase, EC 3.5.2.5
   Allantoin + H2O => allantoate + H+  (cytosol)
   Genes: A17G_RS14840

15. 5-Nucleotidase (IMP), EC 3.1.3.5, 3.1.3.99
   H2O + IMP => Inosine + phosphate  (cytosol)
   Genes: A17G_RS14965

16. ureidoglycolate dehydrogenase, EC 1.1.1.154
   NAD+ + (-)-Ureidoglycolate => H+ + NADH + Oxalureate  (cytosol)
   Genes: A17G_RS14815 or A17G_RS14815

17. (S)-urdglyc[c]:nad[c]P+ oxidoreductase, EC 1.1.1.154
   NADP+ + (-)-Ureidoglycolate <=> H+ + NADPH + Oxalureate  (cytosol)
   Genes: A17G_RS14815 or A17G_RS14815